AGORA2 Escherichia coli CB7326: Nucleotide salvage pathway
Organism: Escherichia coli CB7326
4 reactions and 6 genes.

reaction | equation | compartment | EC | gene rule | PMID
Adenine Phosphoribosyltransferase | Adenine + 5-Phospho-alpha-D-ribose 1-diphosphate -> AMP + Diphosphate | cytosol | 2.4.2.7, 2.4.2.8 | WP_001301904.1 or ECCB7326_RS02650 | -
Guanine Phosphoribosyltransferase | Guanine + 5-Phospho-alpha-D-ribose 1-diphosphate -> GMP + Diphosphate | cytosol | 2.4.2.22, 2.4.2.7, 2.4.2.8 | ECCB7326_RS00545 or ECCB7326_RS01305 | -
Hypoxanthine Phosphoribosyltransferase (Hypoxanthine) | Hypoxanthine + 5-Phospho-alpha-D-ribose 1-diphosphate -> IMP + Diphosphate | cytosol | 2.4.2.8 | ECCB7326_RS00545 | -
uracil phosphoribosyltransferase | 5-Phospho-alpha-D-ribose 1-diphosphate + uracil -> Diphosphate + UMP | cytosol | 2.4.2.9 | (WP_001295473.1 or ECCB7326_RS17330) and unknown gene | -

Genes: WP_001301904.1, ECCB7326_RS02650, ECCB7326_RS00545, ECCB7326_RS01305, WP_001295473.1, ECCB7326_RS17330